Cardiolipin Biosynthesis CL(a-13:0/i-22:0/i-16:0/i-21:0) (SMP0048672, PW049579)

Organism: Homo sapiens
Category: Disease

Description
Cardiolipin (CL) is an important component of the inner mitochondrial membrane where it constitutes about 20% of the total lipid composition. It is essential for the optimal function of numerous enzymes that are involved in mitochondrial energy metabolism. (Wikipedia) Cardiolipin biosynthesis occurs mainly in the mitochondria, but there also exists an alternative synthesis route for CDP-diacylglycerol that takes place in the endoplasmic reticulum. This second route may supplement this pathway. All membrane-localized enzymes are coloured dark green in the image. First, dihydroxyacetone phosphate (or glycerone phosphate) from glycolysis is used by the cytosolic enzyme glycerol-3-phosphate dehydrogenase [NAD(+)] to synthesize sn-glycerol 3-phosphate. Second, the mitochondrial outer membrane enzyme glycerol-3-phosphate acyltransferase esterifies an acyl-group to the sn-1 position of sn-glycerol 3-phosphate to form 1-acyl-sn-glycerol 3-phosphate (lysophosphatidic acid or LPA). Third, the enzyme 1-acyl-sn-glycerol-3-phosphate acyltransferase converts LPA into phosphatidic acid (PA or 1,2-diacyl-sn-glycerol 3-phosphate) by esterifying an acyl-group to the sn-2 position of the glycerol backbone. PA is then transferred to the inner mitochondrial membrane to continue cardiolipin synthesis. Fourth, magnesium-dependent phosphatidate cytidylyltransferase catalyzes the conversion of PA into CDP-diacylglycerol. Fifth, CDP-diacylglycerol--glycerol-3-phosphate 3-phosphatidyltransferase synthesizes phosphatidylglycerophosphate (PGP). Sixth, phosphatidylglycerophosphatase and protein-tyrosine phosphatase dephosphorylates PGP to form phosphatidylglycerol (PG). Last, cardiolipin synthase catalyzes the synthesis of cardiolipin by transferring a phosphatidyl group from a second CDP-diacylglycerol to PG. It requires a divalent metal cation cofactor. Newly synthesized cardiolipins undergo remodeling, a process carried out by the enzyme tafazzin. A mutated tafazzin gene disrupts this post-synthetic remodeling and causes Barth syndrome (BTHS), an X-linked human disease (PMID: 16973164). BTHS patients seem to lack acyl specificity and consequently, many potential cardiolipin species can exist (PMID: 16226238).

Reactions and transport
1. NADH + Dihydroxyacetone phosphate + Hydrogen Ion => NAD + Glycerol 3-phosphate; catalyst: Glycerol-3-phosphate dehydrogenase [NAD(+)], cytoplasmic (GPD1)
2. Anteisotridecanoyl-CoA + Glycerol 3-phosphate => Coenzyme A + LPA(a-13:0/0:0); catalyst: Glycerol-3-phosphate acyltransferase 1, mitochondrial (GPAM)
3. LPA(a-13:0/0:0) + Isodocosanoyl-CoA => Coenzyme A + PA(a-13:0/i-22:0); catalyst: 1-acyl-sn-glycerol-3-phosphate acyltransferase epsilon (AGPAT5)
4. Cytidine triphosphate + PA(a-13:0/i-22:0) => CDP-DG(a-13:0/i-22:0) + Pyrophosphate; catalyst: Phosphatidate cytidylyltransferase 2 (CDS2); EC 2.7.7.41
5. CDP-DG(a-13:0/i-22:0) + Glycerol 3-phosphate => PGP(a-13:0/i-22:0) + Cytidine monophosphate; catalyst: CDP-diacylglycerol--glycerol-3-phosphate 3-phosphatidyltransferase, mitochondrial (PGS1); EC 2.7.8.5
6. PGP(a-13:0/i-22:0) + Water => PG(a-13:0/i-22:0) + Phosphate; catalyst: Phosphatidylglycerophosphatase and protein-tyrosine phosphatase 1 (PTPMT1)
7. CDP-DG(i-16:0/i-21:0) + PG(a-13:0/i-22:0) => Cytidine monophosphate + CL(a-13:0/i-22:0/i-16:0/i-21:0); catalyst: Cardiolipin synthase (CRLS1)

Linked pathways
Glycolysis via Dihydroxyacetone phosphate

Proteins
Phosphatidate cytidylyltransferase 2 (CDS2, O95674); Cardiolipin synthase (CRLS1, Q9UJA2); CDP-diacylglycerol--glycerol-3-phosphate 3-phosphatidyltransferase, mitochondrial (PGS1, Q32NB8); Glycerol-3-phosphate acyltransferase 1, mitochondrial (GPAM, Q9HCL2); Glycerol-3-phosphate dehydrogenase [NAD(+)], cytoplasmic (GPD1, P21695); Phosphatidylglycerophosphatase and protein-tyrosine phosphatase 1 (PTPMT1, Q8WUK0); 1-acyl-sn-glycerol-3-phosphate acyltransferase epsilon (AGPAT5, Q9NUQ2)

Metabolites
Anteisotridecanoyl-CoA; CDP-DG(a-13:0/i-22:0); CDP-DG(i-16:0/i-21:0); CL(a-13:0/i-22:0/i-16:0/i-21:0); Coenzyme A; Cytidine monophosphate; Cytidine triphosphate; Dihydroxyacetone phosphate; Glycerol 3-phosphate; Hydrogen Ion; Isodocosanoyl-CoA; LPA(a-13:0/0:0); NAD; NADH; PA(a-13:0/i-22:0); PG(a-13:0/i-22:0); PGP(a-13:0/i-22:0); Phosphate; Pyrophosphate; Water

References
PMID 16678169, PMID 21173190, PMID 22409430, PMID 18238778, PMID 16460752, PMID 24549054, PMID 7772607, PMID 14702039, PMID 17974005